Organism: Homo sapiens
Category: Metabolic

## Summary
A triglyceride (TG, triacylglycerol, TAG, or triacylglyceride) is an ester derived from glycerol and three fatty acids. Triglycerides are the main constituents of body fat in humans and other animals, as well as vegetable fat. They are also present in the blood to enable the bidirectional transference of adipose fat and blood glucose from the liver, and are a major component of human skin oils. (Wikipedia) De novo biosynthesis of triglycerides is also known as the phosphatidic acid pathway, and it is mainly associated with the liver and adipose tissue. All membrane-localized enzymes are coloured dark green in the image. First, dihydroxyacetone phosphate (or glycerone phosphate) from glycolysis is used by the cytosolic enzyme glycerol-3-phosphate dehydrogenase [NAD(+)] to synthesize sn-glycerol 3-phosphate. Second, the mitochondrial outer membrane enzyme glycerol-3-phosphate acyltransferase esterifies an acyl-group to the sn-1 position of sn-glycerol 3-phosphate to form 1-acyl-sn-glycerol 3-phosphate (lysophosphatidic acid or LPA). The next three steps are localized to the endoplasmic reticulum membrane. The enzyme 1-acyl-sn-glycerol-3-phosphate acyltransferase converts LPA into phosphatidic acid (1,2-diacyl-sn-glycerol 3-phosphate) by esterifying an acyl-group to the sn-2 position of the glycerol backbone. Next, magnesium-dependent phosphatidate phosphatase catalyzes the conversion of phosphatidic acid into diacylglycerol. Last, the enzyme diacylglycerol O-acyltransferase synthesizes triacylglycerol from diacylglycerol and a fatty acyl-CoA.

## Steps
1. NADH + Dihydroxyacetone phosphate + Hydrogen Ion => NAD + Glycerol 3-phosphate; enzyme: Glycerol-3-phosphate dehydrogenase [NAD(+)], cytoplasmic (GPD1)
2. Anteisoheneicosanoyl-CoA + Glycerol 3-phosphate => Coenzyme A + LPA(a-21:0/0:0); enzyme: Glycerol-3-phosphate acyltransferase 1, mitochondrial (GPAM)
3. Nonadecanoyl-CoA + LPA(a-21:0/0:0) => Coenzyme A + PA(a-21:0/19:0); enzyme: 1-acyl-sn-glycerol-3-phosphate acyltransferase alpha (AGPAT1)
4. Water + PA(a-21:0/19:0) => DG(a-21:0/19:0/0:0) + Phosphate; enzyme: Phosphatidate phosphatase LPIN1 (LPIN1)
5. DG(a-21:0/19:0/0:0) + Isoheneicosanoyl-CoA => Coenzyme A + TG(a-21:0/19:0/i-21:0); enzyme: Diacylglycerol O-acyltransferase 1 (DGAT1)

## Linked pathways
Glycolysis via Dihydroxyacetone phosphate

## Proteins
Glycerol-3-phosphate acyltransferase 1, mitochondrial (GPAM, Q9HCL2); Glycerol-3-phosphate dehydrogenase [NAD(+)], cytoplasmic (GPD1, P21695); 1-acyl-sn-glycerol-3-phosphate acyltransferase alpha (AGPAT1, Q99943); Diacylglycerol O-acyltransferase 1 (DGAT1, O75907); Phosphatidate phosphatase LPIN1 (LPIN1, Q14693)

## Metabolites
Anteisoheneicosanoyl-CoA; Coenzyme A; DG(a-21:0/19:0/0:0); Dihydroxyacetone phosphate; Glycerol 3-phosphate; Hydrogen Ion; Isoheneicosanoyl-CoA; LPA(a-21:0/0:0); NAD; NADH; Nonadecanoyl-CoA; PA(a-21:0/19:0); Phosphate; TG(a-21:0/19:0/i-21:0); Water

## References
PMID 18238778, PMID 21873652, PMID 16214399, PMID 8944226, PMID 24549054, PMID 7772607, PMID 14702039, PMID 17974005

Pathway: De Novo Triacylglycerol Biosynthesis TG(a-21:0/19:0/i-21:0) (SMP0038123, PW039027)